Phenylalanine, tyrosine and tryptophan biosynthesis in Stutzerimonas stutzeri
Subsystem of KBase model GCF_000219605.1, a genome-scale metabolic model of Stutzerimonas stutzeri. It holds 19 reactions and 19 genes.
The model file names no subsystems; reactions are grouped by the subsystem or pathway that their identifiers have in BiGG, VMH, KEGG or MetaCyc, so a group may be only a fragment of its pathway.

- ATP + Shikimate ⇌ ADP + H+ + 3-phosphoshikimate in the cytosol. ATP:shikimate 3-phosphotransferase (EC 2.7.1.71), encoded by PSTAB_RS02965. KEGG R02412.
- Phosphoenolpyruvate + 3-phosphoshikimate ⇌ Phosphate + 5-O--1-Carboxyvinyl-3-phosphoshikimate in the cytosol. Phosphoenolpyruvate:3-phosphoshikimate 5-O-(1-carboxyvinyl)-transferase (EC 2.5.1.19), encoded by PSTAB_RS11065. KEGG R03460.
- 5-O--1-Carboxyvinyl-3-phosphoshikimate → Phosphate + Chorismate in the cytosol. 5-O-(1-Carboxyvinyl)-3-phosphoshikimate phosphate-lyase (chorismate-forming) (EC 4.2.3.5), encoded by PSTAB_RS11610. KEGG R01714.
- L-Glutamine + Chorismate → Pyruvate + L-Glutamate + H+ + Anthranilate in the cytosol. Chorismate pyruvate-lyase (amino-accepting) (EC 4.1.3.27), encoded by PSTAB_RS03195 and PSTAB_RS03190. KEGG R00986.
- Anthranilate + PRPP → PPi + H+ + N-5-phosphoribosyl-anthranilate in the cytosol. N-(5-Phospho-D-ribosyl)anthranilate:pyrophosphate phosphoribosyl-transferase (EC 2.4.2.18), encoded by PSTAB_RS03200. KEGG R01073.
- N-5-phosphoribosyl-anthranilate ⇌ 1-(2-carboxyphenylamino)-1-deoxyribulose 5-phosphate in the cytosol. N-(5-Phospho-beta-D-ribosyl)anthranilate ketol-isomerase (EC 5.3.1.24), encoded by PSTAB_RS08360. KEGG R03509.
- H+ + 1-(2-carboxyphenylamino)-1-deoxyribulose 5-phosphate → H2O + CO2 + Indoleglycerol phosphate in the cytosol. 1-(2-Carboxyphenylamino)-1-deoxy-D-ribulose-5-phosphate carboxy-lyase(cyclizing) (EC 4.1.1.48), encoded by PSTAB_RS03205. KEGG R03508.
- Indoleglycerol phosphate ⇌ Glyceraldehyde3-phosphate + indol in the cytosol. (1S,2R)-1-C-(indol-3-yl)glycerol 3-phosphate D-glyceraldehyde-3-phosphate-lyase (EC 4.1.2.8, 4.2.1.20), encoded by PSTAB_RS14575 and PSTAB_RS14580. KEGG R02340.
- L-Serine + indol → H2O + L-Tryptophan in the cytosol. L-serine hydro-lyase (adding indole; L-tryptophan-forming) (EC 4.2.1.122, 4.2.1.20), encoded by PSTAB_RS14580 and PSTAB_RS14575. KEGG R00674.
- NH3 + Chorismate → H2O + Pyruvate + H+ + Anthranilate in the cytosol. chorismate pyruvate-lyase (amino-accepting; anthranilate-forming) (EC 4.1.3.27), encoded by PSTAB_RS03195 and PSTAB_RS03190. KEGG R00985.
- Chorismate → Prephenate in the cytosol. Chorismate pyruvatemutase (EC 5.4.99.5), no gene assigned. KEGG R01715.
- NAD + Prephenate → NADH + CO2 + p-hydroxyphenylpyruvate in the cytosol. Prephenate:NAD+ oxidoreductase(decarboxylating) (EC 1.3.1.12), encoded by PSTAB_RS11065. KEGG R01728.
- NADP + Prephenate → NADPH + CO2 + p-hydroxyphenylpyruvate in the cytosol. Prephenate:NADP+ oxidoreductase(decarboxylating) (EC 1.3.1.13), encoded by PSTAB_RS11065. KEGG R01730.
- H+ + Prephenate → H2O + CO2 + Phenylpyruvate in the cytosol. prephenate hydro-lyase (decarboxylating; phenylpyruvate-forming) (EC 4.2.1.51, 4.2.1.91), encoded by PSTAB_RS11075. KEGG R01373.
- Oxaloacetate + Pretyrosine ⇌ L-Aspartate + Prephenate in the cytosol. L-arogenate:2-oxoglutarate aminotransferase (EC 2.6.1.57, 2.6.1.78), encoded by PSTAB_RS15080 or PSTAB_RS11070. KEGG R01731.
- NADP + Shikimate ⇌ NADPH + H+ + 3-Dehydroshikimate in the cytosol. Shikimate:NADP+ 3-oxidoreductase (EC 1.1.1.25, 1.1.1.282), encoded by PSTAB_RS00170. KEGG R02413.
- H2O + Phosphoenolpyruvate + D-Erythrose4-phosphate → Phosphate + DAHP in the cytosol. Phosphoenolpyruvate:D-erythrose-4-phosphate C-(1-carboxyvinyl)transferase (phosphate hydrolysing, 2-carboxy-2-oxoethyl-forming) (EC 2.5.1.54, 4.1.2.15), encoded by PSTAB_RS06330 and PSTAB_RS12030 and PSTAB_RS09580. KEGG R01826.
- DAHP → Phosphate + 5-Dehydroquinate in the cytosol. 2-Dehydro-3-deoxy-D-arabino-heptonate 7-phosphate phosphate-lyase (cyclyzing) (EC 4.2.3.4), encoded by PSTAB_RS02970. KEGG R03083.
- 5-Dehydroquinate → H2O + 3-Dehydroshikimate in the cytosol. 3-Dehydroquinate hydro-lyase (EC 4.2.1.10), encoded by PSTAB_RS16470. KEGG R03084.